Cardiolipin Biosynthesis CL(18:0/16:1(9Z)/16:1(9Z)/18:0) (SMP0093439, PW094460)

Organism: Rattus norvegicus
Category: Metabolic

Summary:
Cardiolipin (CL) is an important component of the inner mitochondrial membrane where it constitutes about 20% of the total lipid composition. It is essential for the optimal function of numerous enzymes that are involved in mitochondrial energy metabolism (Wikipedia). Cardiolipin biosynthesis occurs mainly in the mitochondria, but there also exists an alternative synthesis route for CDP-diacylglycerol that takes place in the endoplasmic reticulum. This second route may supplement this pathway. All membrane-localized enzymes are coloured dark green in the image. First, dihydroxyacetone phosphate (or glycerone phosphate) from glycolysis is used by the cytosolic enzyme glycerol-3-phosphate dehydrogenase [NAD(+)] to synthesize sn-glycerol 3-phosphate. Second, the mitochondrial outer membrane enzyme glycerol-3-phosphate acyltransferase esterifies an acyl-group to the sn-1 position of sn-glycerol 3-phosphate to form 1-acyl-sn-glycerol 3-phosphate (lysophosphatidic acid or LPA). Third, the enzyme 1-acyl-sn-glycerol-3-phosphate acyltransferase converts LPA into phosphatidic acid (PA or 1,2-diacyl-sn-glycerol 3-phosphate) by esterifying an acyl-group to the sn-2 position of the glycerol backbone. PA is then transferred to the inner mitochondrial membrane to continue cardiolipin synthesis. Fourth, magnesium-dependent phosphatidate cytidylyltransferase catalyzes the conversion of PA into CDP-diacylglycerol. Fifth, CDP-diacylglycerol--glycerol-3-phosphate 3-phosphatidyltransferase synthesizes phosphatidylglycerophosphate (PGP). Sixth, phosphatidylglycerophosphatase and protein-tyrosine phosphatase dephosphorylates PGP to form phosphatidylglycerol (PG). Last, cardiolipin synthase catalyzes the synthesis of cardiolipin by transferring a phosphatidyl group from a second CDP-diacylglycerol to PG. It requires a divalent metal cation cofactor.

Proteins:
Phosphatidate cytidylyltransferase (Cds2, G3V8W2); Phosphatidylglycerophosphatase and protein-tyrosine phosphatase 1 (Ptpmt1, G3V7B6); CDP-diacylglycerol--glycerol-3-phosphate 3-phosphatidyltransferase (Pgs1, D4A5W8); Cardiolipin synthase (CMP-forming) (Crls1, Q5U2V5); Glycerol-3-phosphate dehydrogenase [NAD(+)] (Gpd1l, D3ZAP9); Glycerol-3-phosphate acyltransferase 2, mitochondrial (Gpat2, D3ZI76); 1-acylglycerol-3-phosphate O-acyltransferase 1

Metabolites:
CDP-DG(16:1(9Z)/18:0); CDP-DG(18:0/16:1(9Z)); CL(18:0/16:1(9Z)/16:1(9Z)/18:0); Coenzyme A; Cytidine monophosphate; Cytidine triphosphate; Dihydroxyacetone phosphate; Glycerol 3-phosphate; Hydrogen Ion; LPA(18:0/0:0); NAD; NADH; PA(18:0/16:1(9Z)); PG(18:0/16:1(9Z)); PGP(18:0/16:1(9Z)); Palmitoleyl-CoA; Phosphate; Pyrophosphate; Stearoyl-CoA; Water

Steps:
1. NADH + Dihydroxyacetone phosphate + Hydrogen Ion => NAD + Glycerol 3-phosphate; enzyme: Glycerol-3-phosphate dehydrogenase [NAD(+)], cytoplasmic (Gpd1l)
2. Stearoyl-CoA + Glycerol 3-phosphate => Coenzyme A + LPA(18:0/0:0); enzyme: Glycerol-3-phosphate acyltransferase 2, mitochondrial (Gpat2)
3. LPA(18:0/0:0) + Palmitoleyl-CoA => Coenzyme A + PA(18:0/16:1(9Z)); enzyme: 1-acylglycerol-3-phosphate O-acyltransferase 1
4. Transport: PA(18:0/16:1(9Z)) [Mitochondrial Outer Membrane] => PA(18:0/16:1(9Z)) [Mitochondrial Inner Membrane]
5. Cytidine triphosphate + PA(18:0/16:1(9Z)) => Pyrophosphate + CDP-DG(18:0/16:1(9Z)); enzyme: Phosphatidate cytidylyltransferase (Cds2); EC 2.7.7.41
6. CDP-DG(18:0/16:1(9Z)) + Glycerol 3-phosphate => Cytidine monophosphate + PGP(18:0/16:1(9Z)); enzyme: CDP-diacylglycerol--glycerol-3-phosphate 3-phosphatidyltransferase (Pgs1); EC 2.7.8.5
7. Water + PGP(18:0/16:1(9Z)) => PG(18:0/16:1(9Z)) + Phosphate; enzyme: Phosphatidylglycerophosphatase and protein-tyrosine phosphatase 1 (Ptpmt1)
8. PG(18:0/16:1(9Z)) + CDP-DG(16:1(9Z)/18:0) => Cytidine monophosphate + CL(18:0/16:1(9Z)/16:1(9Z)/18:0); enzyme: Cardiolipin synthase (CMP-forming) (Crls1)

Linked pathways:
Glycolysis via Dihydroxyacetone phosphate